Pentose and glucuronate interconversions in Aeromonas hydrophila subsp. hydrophila (strain ATCC 7966 / NCIB 9240)
Subsystem of Path2Models BMID000000141012, a genome-scale metabolic model of Aeromonas hydrophila subsp. hydrophila (strain ATCC 7966 / NCIB 9240). It holds 8 reactions and 8 genes.
The model assigns no subsystems; reactions are grouped by the KEGG pathway of their KEGG reaction, so a group may be only a fragment of its pathway. Arrows are two-way because the pipeline did not curate directions.

1. D-Ribulose-5-phosphate 3-epimerase, EC 5.1.3.1
   D-xylulose 5-phosphate(2-) <=> D-ribulose 5-phosphate(2-)  (intracellular)
   Genes: rpe [AHA_3185]
   KEGG R01529

2. ATP:D-ribulose 5-phosphotransferase, EC 2.7.1.16, 2.7.1.47
   H(+) + D-ribulose 5-phosphate(2-) + ADP <=> ATP + D-Ribulose  (intracellular)
   Genes: AHA_RS09600 [AHA_1902]
   KEGG R01526

3. L-Arabinose aldose-ketose-isomerase, EC 5.3.1.4
   L-arabinopyranose <=> L-Ribulose  (intracellular)
   Genes: araA [AHA_1900]
   KEGG R01761

4. ATP:L-ribulose 5-phosphotransferase, EC 2.7.1.16
   H(+) + ADP + L-ribulose 5-phosphate(2-) <=> L-Ribulose + ATP  (intracellular)
   Genes: AHA_RS09600 [AHA_1902]
   KEGG R02439

5. UTP:alpha-D-glucose-1-phosphate uridylyltransferase, EC 2.7.7.9
   H(+) + diphosphate(3-) + UDP-D-glucose(2-) <=> H(+) + UTP (3-) + alpha-D-glucose 1-phosphate(2-)  (intracellular)
   Genes: galU [AHA_3499]
   KEGG R00289

6. UDP-glucose:NAD+ 6-oxidoreductase, EC 1.1.1.22
   H2O + UDP-D-glucose(2-) + 2 NAD(+) <=> 3 H(+) + 2 NADH(2-) + UDP-alpha-D-glucuronate(3-)  (intracellular)
   Genes: AHA_RS04995 [AHA_0993] or AHA_RS14560 [AHA_2880]
   KEGG R00286

7. 2,5-dioxopentanoate:NADP+ 5-oxidoreductase, EC 1.2.1.-, 1.2.1.26, 1.2.1.3
   H2O + NADP(+) + 2,5-dioxopentanoate <=> 2 H(+) + 2-oxoglutarate + NADPH  (intracellular)
   Genes: exaC [AHA_1248]
   KEGG R00264

8. L-ribulose-5-phosphate 4-epimerase, EC 5.1.3.4
   D-xylulose 5-phosphate(2-) <=> L-ribulose 5-phosphate(2-)  (intracellular)
   Genes: AHA_RS09595 [AHA_1901]
   KEGG R05850

Genes: rpe, araA, AHA_RS09600, galU, AHA_RS04995, AHA_RS14560, exaC, AHA_RS09595